Valine, leucine, isoleucine metabolism in an organism or community that the file does not name
Subsystem of Model Exported from COBRA Toolbox (CarolinSchulte/bacteroid-metabolism), a genome-scale metabolic model of an organism or community that the file does not name. It holds 17 reactions and 10 genes.

- 2-Oxoglutarate + L-Leucine ⇌ L-Glutamate + 4MOP in the cytosol_0. leucine aminotransferase (EC 2.6.1.6), encoded by RL_RS06915 or RL_RS16495. IlvE and IlvE1 identified in bacteroid proteome
- 2-Oxoglutarate + L-Valine ⇌ L-Glutamate + 3-Methyl-2-oxobutanoate in the cytosol_0. valine aminotransferase (EC 2.6.1.6), encoded by RL_RS06915 or RL_RS16495. IlvE and IlvE1 identified in bacteroid proteome
- 2-Oxoglutarate + L-Isoleucine ⇌ L-Glutamate + 3MOP in the cytosol_0. isoleucine aminotransferase (EC 2.6.1.42), encoded by RL_RS06915 or RL_RS16495. IlvE and IlvE1 identified in bacteroid proteome
- H2O + Acetyl-CoA + 3-Methyl-2-oxobutanoate → CoA + H+ + 2-Isopropylmalate in the cytosol_0. 2-isopropylmalate synthase (EC 2.3.3.13), encoded by RL_RS18090. LeuA1 identified in bacteroid proteome
- 2-Isopropylmalate ⇌ H2O + 2-Isopropylmaleate in the cytosol_0. 2-isopropylmalate isomerase (EC 4.2.1.33), encoded by RL_RS23465 or RL_RS24210. Both proteins identified in bacteroid proteome
- 3-Isopropylmalate ⇌ H2O + 2-Isopropylmaleate in the cytosol_0. 3-Isopropylmalate hydro-lyase (EC 4.2.1.33), encoded by RL_RS23465 or RL_RS24210. Both proteins identified in bacteroid proteome
- 2,3-Dihydroxy-isovalerate → H2O + 3-Methyl-2-oxobutanoate in the cytosol_0. 2,3-Dihydroxy-3-methylbutanoate hydro-lyase (EC 4.2.1.9), encoded by RL_RS09390. IlvD1 identified in bacteroid proteome
- ALCTT ⇌ 2-Oxo-3-hydroxyisovalerate in the cytosol_0. acetolactate methylmutase (EC 5.4.99.3), encoded by RL_RS16515. IlvC identified in bacteroid proteome
- NADP + 2,3-Dihydroxy-isovalerate ⇌ NADPH + H+ + 2-Oxo-3-hydroxyisovalerate in the cytosol_0. (R)-2-3-dihydroxy-3-methylbutanoate oxidoreductase (EC 1.1.1.86), encoded by RL_RS16515. IlvC identified in bacteroid proteome
- NAD + 3-Isopropylmalate ⇌ NADH + H+ + 2-isopropyl-3-oxosuccinate in the cytosol_0. 3-isopropylmalate dehydrogenase (EC 1.1.1.85), encoded by RL_RS24220. LeuB identified in bacteroid proteome
- H+ + 2-isopropyl-3-oxosuccinate → CO2 + 4MOP in the cytosol_0. 2-Oxo-4-methyl-3-carboxypentanoate decarboxylation (EC 1.1.1.85), spontaneous (no gene).
- NADP + 2,3-Dihydroxy-3-methylvalerate ⇌ NADPH + H+ + (R)-3-Hydroxy-3-methyl-2-oxopentanoate in the cytosol_0. (S)-2-aceto-2-hydroxybutanoate reductoisomerase reaction 2 (EC 1.1.1.86), encoded by RL_RS16515. IlvC identified in bacteroid proteome
- 2-Aceto-2-hydroxybutanoate ⇌ (R)-3-Hydroxy-3-methyl-2-oxopentanoate in the cytosol_0. (S)-2-aceto-2-hydroxybutanoate reductoisomerase reaction 1 (EC 1.1.1.86), encoded by RL_RS16515. IlvC identified in bacteroid proteome
- 2,3-Dihydroxy-3-methylvalerate → H2O + 3MOP in the cytosol_0. (R)-2-3-dihydroxy-3-methylpentanoate dehydratase (EC 4.2.1.9), encoded by RL_RS09390. IlvD1 identified in bacteroid proteome
- Pyruvate + TPP + H+ → CO2 + 2-Hydroxyethyl-ThPP in the cytosol_0. acetolactone synthease - thiamine diphosphate acetaldehyde transferase (EC 2.2.1.6), encoded by RL_RS16715 and RL_RS16710. IlvI and IlvH identified in bacteroid proteome; insertions in ilvH detrimental for bacteroids according to Wheatley et al. 2020
- TPP + ALCTT ⇌ Pyruvate + 2-Hydroxyethyl-ThPP in the cytosol_0. acetolactate synthase (EC 2.2.1.6), encoded by RL_RS16715 and RL_RS16710. IlvI and IlvH identified in bacteroid proteome
- 2-Oxobutyrate + 2-Hydroxyethyl-ThPP ⇌ TPP + 2-Aceto-2-hydroxybutanoate in the cytosol_0. (S)-2-aceto-2-hydroxybutanoate synthase (EC 2.2.1.6), encoded by RL_RS16715 and RL_RS16710. IlvI and IlvH identified in bacteroid proteome

Genes: RL_RS16715, RL_RS16710, RL_RS06915, RL_RS16495, RL_RS09390, RL_RS18090, RL_RS16515, RL_RS23465, RL_RS24210, RL_RS24220